Methionine Metabolism in Staphylococcus hominis subsp hominis C80
Subsystem of EMBL GEMs Staphylococcus hominis subsp hominis C80, a genome-scale metabolic model of Staphylococcus hominis subsp hominis C80. It holds 19 reactions and 14 genes.
The model file names no subsystems; reactions are grouped by the subsystem or pathway that their identifiers have in BiGG, VMH, KEGG or MetaCyc, so a group may be only a fragment of its pathway.

reaction | equation | compartment | EC | gene rule | PMID
Homoserine O trans acetylase | Acetyl-CoA + L-Homoserine <=> Coenzyme A + O Acetyl L homoserine | cytosol | 2.3.1.31 | WP_002454558.1 | -
O acetylhomoserine  thiol  lyase | Hydrogen sulfide + O Acetyl L homoserine => Acetate + H+ + L-Homocysteine | cytosol | 2.5.1.49 | - | -
Homocysteine S-methyltransferase | S-Adenosyl-L-methionine + L-Homocysteine => S-Adenosyl-L-homocysteine + H+ + L-Methionine | cytosol | 2.1.1.10 | WP_002454538.1 | -
S-adenosylhomocysteine nucleosidase | S-Adenosyl-L-homocysteine + H2O => Adenine + S-Ribosyl-L-homocysteine | cytosol | 3.2.2.9 | EGX58_RS10000 [WP_002449724_1] | -
S-ribosylhomocysteine cleavage enzyme | S-Ribosyl-L-homocysteine => 4,5-dihydroxy-2,3-pentanedione + L-Homocysteine | cytosol | 4.4.1.21 | EGX58_RS07945 [WP_002455048_1] | -
4,5-dihydroxy-2,3-pentanedione cyclization (spontaneous) | 4,5-dihydroxy-2,3-pentanedione => (2R,4S)-2-methyl-2,4-dihydroxydihydrofuran-3-one | cytosol | - | none (spontaneous) | -
(2R,4S)-2-methyl-2,3,3,4-tetrahydroxytetrahydrofuran synthesis (spontaneous) | H2O + (2R,4S)-2-methyl-2,4-dihydroxydihydrofuran-3-one => (2R,4S)-2-methyl-2,3,3,4-tetrahydroxytetrahydrofuran | cytosol | - | none (spontaneous) | -
Methionine synthase | 5-Methyltetrahydrofolate + L-Homocysteine => H+ + L-Methionine + 5,6,7,8-Tetrahydrofolate | cytosol | 2.1.1.13 | WP_002455655.1 or (WP_002454538.1 and metE [WP_002454539_1]) | -
Methionine adenosyltransferase | ATP + H2O + L-Methionine => S-Adenosyl-L-methionine + Phosphate + Diphosphate | cytosol | 2.5.1.6 | WP_002455166.1 | -
Methionine g lyase | H2O + L-Methionine => 2-Oxobutanoate + Ammonium + Methanethiol | cytosol | 4.4.1.11 | WP_002448823.1 | -
Methionine oxidation (spontaneous) | Hydrogen peroxide + L-Methionine => H2O + L-Methionine Sulfoxide | cytosol | - | none (spontaneous) | -
L-methionine-S-oxide reductase | L-Methionine Sulfoxide + Reduced thioredoxin => H2O + L-Methionine + Oxidized thioredoxin | cytosol | 1.8.4.14 | WP_002449905.1 or WP_002454733.1 | -
Methionine oxidation 2 (spontaneous) | Hydrogen peroxide + L-Methionine => H2O + L-methionine-R-sulfoxide | cytosol | - | none (spontaneous) | -
L-methionine-R-sulfoxide reductase | L-methionine-R-sulfoxide + Reduced thioredoxin => H2O + L-Methionine + Oxidized thioredoxin | cytosol | 1.8.4.14 | WP_002449905.1 | -
METS | 5-Methyltetrahydrofolate + L-Homocysteine => L-Methionine + 5,6,7,8-Tetrahydrofolate | cytosol | 2.1.1.13 | WP_002455655.1 | -
Homoserine O-succinyltransferase | L-Homoserine + Succinyl-CoA => Coenzyme A + O-Succinyl-L-homoserine | cytosol | 2.3.1.46 | - | -
O-succinylhomoserine lyase (L-cysteine) | L-Cysteine + O-Succinyl-L-homoserine => L-Cystathionine + H+ + Succinate | cytosol | 2.5.1.48 | WP_002454536.1 | -
Cystathionine b-lyase | L-Cystathionine + H2O => L-Homocysteine + Ammonium + Pyruvate | cytosol | 4.4.1.8 | WP_002454537.1 or WP_002488459.1 | -
O succinylhomoserine lyase  elimination   reversible | H2O + O-Succinyl-L-homoserine => 2-Oxobutanoate + H+ + Ammonium + Succinate | cytosol | 4.2.99.9 | WP_002454517.1 | -

Genes: EGX58_RS10000, WP_002454537.1, WP_002488459.1, WP_002454538.1, WP_002454558.1, WP_002455166.1, WP_002448823.1, WP_002455655.1, metE, WP_002449905.1, WP_002454733.1, EGX58_RS07945, WP_002454536.1, WP_002454517.1